Cardiolipin Biosynthesis CL(14:0/15:0/20:1(11Z)/22:0) (SMP0096511, PW097534)

Organism: Drosophila melanogaster
Category: Metabolic

Reactions and transport
1. NADH + Dihydroxyacetone phosphate + Hydrogen Ion => NAD + Glycerol 3-phosphate; catalyst: Glycerol-3-phosphate dehydrogenase [NAD(+)], cytoplasmic (Gpdh)
2. Tetradecanoyl-CoA + Glycerol 3-phosphate => Coenzyme A + LPA(14:0/0:0); catalyst: BcDNA.GH07066 (mino)
3. Pentadecanoyl-CoA + LPA(14:0/0:0) => Coenzyme A + PA(14:0/15:0); catalyst: 1-acyl-sn-glycerol-3-phosphate acyltransferase (Agpat1)
4. Transport: PA(14:0/15:0) [Mitochondrial Outer Membrane] => PA(14:0/15:0) [Mitochondrial Inner Membrane]
5. Cytidine triphosphate + PA(14:0/15:0) => CDP-DG(14:0/15:0) + Pyrophosphate; catalyst: Phosphatidate cytidylyltransferase (CdsA-RA); EC 2.7.7.41
6. CDP-DG(14:0/15:0) + Glycerol 3-phosphate => Cytidine monophosphate + PGP(14:0/15:0); catalyst: CDP-diacylglycerol--glycerol-3-phosphate 3-phosphatidyltransferase (PL D); EC 2.7.8.5
7. Water + PGP(14:0/15:0) => PG(14:0/15:0) + Phosphate; catalyst: Phosphatidylglycerophosphatase and protein-tyrosine phosphatase 1 (PTPMT1)
8. PG(14:0/15:0) + CDP-DG(20:1(11Z)/22:0) => Cytidine monophosphate + CL(14:0/15:0/20:1(11Z)/22:0); catalyst: Probable cardiolipin synthase (CMP-forming) (CLS)

Linked pathways
Glycolysis via Dihydroxyacetone phosphate

Proteins
Phosphatidate cytidylyltransferase (CdsA-RA, B6IDT4); BcDNA.GH07066 (mino, Q9Y137); 1-acyl-sn-glycerol-3-phosphate acyltransferase (Agpat1, Q9VYJ4); Glycerol-3-phosphate dehydrogenase [NAD(+)], cytoplasmic (Gpdh, Q9VML0); CDP-diacylglycerol--glycerol-3-phosphate 3-phosphatidyltransferase (PL D, Q9VE36); Phosphatidylglycerophosphatase and protein-tyrosine phosphatase 1 (PTPMT1, Q9VCI6); Probable cardiolipin synthase (CMP-forming) (CLS, Q9VBN4)

Metabolites
CDP-DG(14:0/15:0); CDP-DG(20:1(11Z)/22:0); CL(14:0/15:0/20:1(11Z)/22:0); Coenzyme A; Cytidine monophosphate; Cytidine triphosphate; Dihydroxyacetone phosphate; Glycerol 3-phosphate; Hydrogen Ion; LPA(14:0/0:0); NAD; NADH; PA(14:0/15:0); PG(14:0/15:0); PGP(14:0/15:0); Pentadecanoyl-CoA; Phosphate; Pyrophosphate; Tetradecanoyl-CoA; Water

Summary
Cardiolipin (CL) is an important component of the inner mitochondrial membrane where it constitutes about 20% of the total lipid composition. It is essential for the optimal function of numerous enzymes that are involved in mitochondrial energy metabolism (Wikipedia). Cardiolipin biosynthesis occurs mainly in the mitochondria, but there also exists an alternative synthesis route for CDP-diacylglycerol that takes place in the endoplasmic reticulum. This second route may supplement this pathway. All membrane-localized enzymes are coloured dark green in the image. First, dihydroxyacetone phosphate (or glycerone phosphate) from glycolysis is used by the cytosolic enzyme glycerol-3-phosphate dehydrogenase [NAD(+)] to synthesize sn-glycerol 3-phosphate. Second, the mitochondrial outer membrane enzyme glycerol-3-phosphate acyltransferase esterifies an acyl-group to the sn-1 position of sn-glycerol 3-phosphate to form 1-acyl-sn-glycerol 3-phosphate (lysophosphatidic acid or LPA). Third, the enzyme 1-acyl-sn-glycerol-3-phosphate acyltransferase converts LPA into phosphatidic acid (PA or 1,2-diacyl-sn-glycerol 3-phosphate) by esterifying an acyl-group to the sn-2 position of the glycerol backbone. PA is then transferred to the inner mitochondrial membrane to continue cardiolipin synthesis. Fourth, magnesium-dependent phosphatidate cytidylyltransferase catalyzes the conversion of PA into CDP-diacylglycerol. Fifth, CDP-diacylglycerol--glycerol-3-phosphate 3-phosphatidyltransferase synthesizes phosphatidylglycerophosphate (PGP). Sixth, phosphatidylglycerophosphatase and protein-tyrosine phosphatase dephosphorylates PGP to form phosphatidylglycerol (PG). Last, cardiolipin synthase catalyzes the synthesis of cardiolipin by transferring a phosphatidyl group from a second CDP-diacylglycerol to PG. It requires a divalent metal cation cofactor.

References
PMID 21676256, PMID 22409430